490.259 (emmamglass/ProbioticsAndWomensHealth): Pyruvate metabolism
Organism: Neisseria sicca
12 reactions and 16 genes.
The model file names no subsystems; reactions are grouped by the subsystem or pathway that their identifiers have in BiGG, VMH, KEGG or MetaCyc, so a group may be only a fragment of its pathway.
The model names genes by KEGG entries, such as nsi:A6J88_02470. These are probably homologs, not this organism's own genes.

- L-Lactaldehyde + H2O + NAD ⇌ L-Lactate + NADH + 2 H+ in the cytosol. (S)-lactaldehyde:NAD+ oxidoreductase (EC 1.2.1.-, 1.2.1.21, 1.2.1.22), encoded by nsi:A6J88_02470.
- 2 Cytochrome c3+ + L-Lactate ⇌ Pyruvate + 2 H+ + 2 Cytochrome c2+ in the cytosol. L-Lactate Dehydrogenase (Ferricytochrome) (EC 1.1.2.3), encoded by nmj:NM96_05655.
- 2-Oxopropanal + H2O + NAD ⇌ NADH + Pyruvate + 2 H+ in the cytosol. Aldehyde Dehydrogenase (EC 1.2.1.22, 1.2.1.23, 1.2.1.3), encoded by nsi:A6J88_02470.
- NTP + Pyruvate ⇌ NDP + Phosphoenolpyruvate + H+ in the cytosol. NTP:pyruvate O2-phosphotransferase (EC 2.7.1.40), encoded by nmj:NM96_12050.
- H2O + CO2 + Phosphoenolpyruvate ⇌ Phosphate + Oxaloacetate + H+ in the cytosol. Phosphoenolpyruvate Carboxylase (EC 4.1.1.31), encoded by nsi:A6J88_05025.
- FAD + L-Malate ⇌ Oxaloacetate + FADH2 in the cytosol. (S)-Malate:(acceptor) oxidoreductase (EC 1.1.5.4), encoded by nsi:A6J88_04340 or acti:UA75_05545.
- D-Lactate + NAD ⇌ NADH + Pyruvate + H+ in the cytosol. D-Lactate Dehydrogenase (EC 1.1.1.28), encoded by nsi:A6J88_12300.
- NADP + L-Malate ⇌ NADPH + CO2 + Pyruvate in the cytosol. Malate Dehydrogenase (Oxaloacetate Decarboxylating) (Nadp+) (EC 1.1.1.40), encoded by nmj:NM96_08940.
- CoA + Pyruvate ⇌ Acetyl-CoA + Formate in the cytosol. Pyruvate Formate Lyase (EC 2.3.1.54), encoded by nsi:A6J88_11105.
- H2O + ATP + Pyruvate → Phosphate + AMP + Phosphoenolpyruvate + 3 H+ in the cytosol. ATP:pyruvate, water phosphotransferase (EC 2.7.9.2), encoded by nsi:A6J88_11565.
- (R)-S-Lactoylglutathione ⇌ GSH + 2-Oxopropanal in the cytosol. (R)-S-Lactoylglutathione methylglyoxal-lyase (isomerizing) (EC 4.4.1.5), encoded by nsi:A6J88_07585 or pms:KNP414_02132.
- H2O + (R)-S-Lactoylglutathione ⇌ GSH + H+ + D-Lactate in the cytosol. Glyoxalase Ii (EC 3.1.2.6), encoded by nsi:A6J88_07415 or nmj:NM96_11770 or sht:KO02_11535 or srg:XF24_00487.